Core_model_1_0_0_alpha (Subasree514/Flux_Simulations): tryptophanbiosynthesis
Organism: an organism or community that the file does not name
6 reactions.

1. ANTHRANSYN-RXN:Anthranilate synthase (ANTHRANSYN_RXN_p), EC 4.1.3.27
   Chorismate + L-Glutamine ⇌ H+ + Anthranilate + Pyruvate + L-Glutamate  (plastid)

2. PRTRANS-RXN:Anthranilate phosphoribosyltransferase (PRTRANS_RXN_p), EC 2.4.2.18
   PPi + N-5-PHOSPHORIBOSYL-ANTHRANILATE ⇌ Anthranilate + PRPP  (plastid)

3. PRAISOM-RXN:Phosphoribosylanthranilate isomerase (PRAISOM_RXN_p), EC 5.3.1.24
   N-5-PHOSPHORIBOSYL-ANTHRANILATE → CARBOXYPHENYLAMINO-DEOXYRIBULOSE-P  (plastid)

4. IGPSYN-RXN:NIL (IGPSYN_RXN_p), EC 4.1.1.48
   CARBOXYPHENYLAMINO-DEOXYRIBULOSE-P + H+ → H2O + CARBON-DIOXIDE + INDOLE-3-GLYCEROL-P  (plastid)

5. RXN0-2381:NIL (RXN0_2381_p), EC 4.1.2.-
   INDOLE-3-GLYCEROL-P ⇌ Glyceraldehyde3-phosphate + indol  (plastid)

6. RXN0-2382:NIL (RXN0_2382_p), EC 4.2.1.20
   indol + L-Serine → L-Tryptophan + H2O  (plastid)